# Cardiolipin Biosynthesis CL(22:5(7Z,10Z,13Z,16Z,19Z)/14:0/22:5(7Z,10Z,13Z,16Z,19Z)/16:1(9Z)) (SMP0229911)

Organism: Homo sapiens
Category: Metabolite Pathway / Metabolic

## Description
Cardiolipin (CL) is an important component of the inner mitochondrial membrane where it constitutes about 20% of the total lipid composition. It is essential for the optimal function of numerous enzymes that are involved in mitochondrial energy metabolism (Wikipedia). Cardiolipin biosynthesis occurs mainly in the mitochondria, but there also exists an alternative synthesis route for CDP-diacylglycerol that takes place in the endoplasmic reticulum. This second route may supplement this pathway. All membrane-localized enzymes are coloured dark green in the image. First, dihydroxyacetone phosphate (or glycerone phosphate) from glycolysis is used by the cytosolic enzyme glycerol-3-phosphate dehydrogenase [NAD(+)] to synthesize sn-glycerol 3-phosphate. Second, the mitochondrial outer membrane enzyme glycerol-3-phosphate acyltransferase esterifies an acyl-group to the sn-1 position of sn-glycerol 3-phosphate to form 1-acyl-sn-glycerol 3-phosphate (lysophosphatidic acid or LPA). Third, the enzyme 1-acyl-sn-glycerol-3-phosphate acyltransferase converts LPA into phosphatidic acid (PA or 1,2-diacyl-sn-glycerol 3-phosphate) by esterifying an acyl-group to the sn-2 position of the glycerol backbone. PA is then transferred to the inner mitochondrial membrane to continue cardiolipin synthesis. Fourth, magnesium-dependent phosphatidate cytidylyltransferase catalyzes the conversion of PA into CDP-diacylglycerol. Fifth, CDP-diacylglycerol--glycerol-3-phosphate 3-phosphatidyltransferase synthesizes phosphatidylglycerophosphate (PGP). Sixth, phosphatidylglycerophosphatase and protein-tyrosine phosphatase dephosphorylates PGP to form phosphatidylglycerol (PG). Last, cardiolipin synthase catalyzes the synthesis of cardiolipin by transferring a phosphatidyl group from a second CDP-diacylglycerol to PG. It requires a divalent metal cation cofactor.

## Reactions among these elements
1. Dihydroxyacetone phosphate + NADH => Glycerol 3-phosphate + NAD; enzyme: Glycerol-3-phosphate dehydrogenase [NAD(+)], cytoplasmic (GPD1)
2. Clupanodonoyl-CoA + Glycerol 3-phosphate => Coenzyme A + LysoPA(22:5(7Z,10Z,13Z,16Z,19Z)/0:0); enzyme: Glycerol-3-phosphate acyltransferase (GPAM)

## Proteins
Glycerol-3-phosphate dehydrogenase [NAD(+)], cytoplasmic (GPD1, P21695); 1-Acyl-sn-glycerol-3-phosphate acyltransferase epsilon (AGPAT5, Q9NUQ2); Phosphatidate cytidylyltransferase 2 (CDS2, O95674); CDP-diacylglycerol--glycerol-3-phosphate 3-phosphatidyltransferase, mitochondrial (PGS1, Q32NB8); Phosphatidylglycerophosphatase and protein-tyrosine phosphatase 1 (PTPMT1, Q8WUK0); Cardiolipin synthase (CRLS1, Q9UJA2); Glycerol-3-phosphate acyltransferase

## Genes in the diagram
GPAM

## Metabolites
CDP-DG(22:5(7Z,10Z,13Z,16Z,19Z)/16:1(9Z)); Clupanodonoyl-CoA; Coenzyme A; Cytidine monophosphate; Cytidine triphosphate; Dihydroxyacetone phosphate; Glycerol 3-phosphate; Hydrogen Ion; LysoPA(22:5(7Z,10Z,13Z,16Z,19Z)/0:0); NAD; NADH; PA(22:5(7Z,10Z,13Z,16Z,19Z)/14:0); PG(16:0/16:0); Phosphate; Pyrophosphate; Tetradecanoyl-CoA ; Water

## References
PMID 16678169, PMID 21173190, PMID 22409430, PMID 18238778, PMID 16460752, PMID 24549054, PMID 7772607, PMID 14702039, PMID 17974005